Histidine metabolism in Porphyromonas cangingivalis
Subsystem of 36874.15 (emmamglass/ProbioticsAndWomensHealth), a genome-scale metabolic model of Porphyromonas cangingivalis. It holds 6 reactions and 7 genes.
The model file names no subsystems; reactions are grouped by the subsystem or pathway that their identifiers have in BiGG, VMH, KEGG or MetaCyc, so a group may be only a fragment of its pathway.
Gene identifiers with a prefix, such as pcag:NCTC12856_00370, appear to be sequence matches in KEGG and can belong to other species.

1. 4-imidazolone-5-propanoate amidohydrolase (rxn01642_c), EC 3.5.2.7
   4-Imidazolone-5-propanoate + H2O -> N-Formimino-L-glutamate  (cytosol)
   Genes: pcag:NCTC12856_00370

2. 5-Formiminotetrahydrofolate:L-glutamate N-formiminotransferase (rxn01641_c), EC 2.1.2.5
   5-Formiminotetrahydrofolate + L-Glutamate <-> Tetrahydrofolate + N-Formimino-L-glutamate  (cytosol)
   Genes: pcag:NCTC12856_00371 or muc:MuYL_1012

3. Phosphoribosyl-Atp Pyrophosphatase (rxn19898_c), EC 3.6.1.31
   Phosphoribosyl-ATP + H2O -> PPi + 2 H+ + Phosphoribosyl-AMP  (cytosol)
   Genes: vff:VITFI_CDS0187

4. 1-(5-phospho-D-ribosyl)-AMP 1,6-hydrolase (rxn30697_c), EC 3.5.4.19
   Phosphoribosyl-AMP + H2O <-> phosphoribosylformiminoaicar-phosphate  (cytosol)
   Genes: pcag:NCTC12856_01138 or vff:VITFI_CDS0187

5. L-Histidine Ammonia-Lyase (Urocanate-Forming) (rxn00867_c), EC 4.3.1.3
   L-Histidine -> Urocanate + NH3  (cytosol)
   Genes: pcag:NCTC12856_00368

6. 4,5-Dihydro-4-oxo-5-imidazolepropanoate hydro-lyase (rxn02085_c), EC 4.2.1.49
   4-Imidazolone-5-propanoate <-> H2O + Urocanate  (cytosol)
   Genes: pcag:NCTC12856_00372

Genes: pcag:NCTC12856_01138, vff:VITFI_CDS0187, pcag:NCTC12856_00370, pcag:NCTC12856_00368, pcag:NCTC12856_00372, pcag:NCTC12856_00371, muc:MuYL_1012